777.26 (emmamglass/Bacterial_Pathogens_GENRE_Database): Inositol phosphate metabolism
Organism: Coxiella burnetii
4 reactions and 3 genes.
The model file names no subsystems; reactions are grouped by the subsystem or pathway that their identifiers have in BiGG, VMH, KEGG or MetaCyc, so a group may be only a fragment of its pathway.
Identifiers like cbs:COXBURSA331_A1280 are KEGG genes, often of other species, which seem to stand in for this genome's matching genes.

- Inositol 1-phosphate + H2O -> L-Inositol + Phosphate in the cytosol. 1D-myo-Inositol 1-phosphate phosphohydrolase (EC 3.1.3.25), encoded by cbs:COXBURSA331_A1280.
- L-Inositol + CDP-diacylglycerol <-> 1-Phosphatidyl-myo-inositol + CMP + H+ in the cytosol. CDPdiacylglycerol:myo-inositol 3-phosphatidyltransferase (EC 2.7.8.11), no gene assigned.
- Inositol 4-phosphate + H2O -> Phosphate + L-Inositol in the cytosol. 1D-myo-Inositol 4-phosphate phosphohydrolase (EC 3.1.3.25), encoded by cbs:COXBURSA331_A1280.
- (+)-chiro-inositol + NAD <-> (2R,3R,4S,5S,6R)-2,3,4,5,6-pentahydroxycyclohexanone + NADH + H+ in the cytosol. D-Chiro-Inositol:Nad+ Oxidoreductase (EC 1.1.1.18, 1.1.1.369), encoded by gog:C1280_01150 or lmal:LM596_10890.

Genes: cbs:COXBURSA331_A1280, gog:C1280_01150, lmal:LM596_10890